One subsystem of Path2Models BMID000000141979, a genome-scale metabolic model of Mycoplasma fermentans (strain M64): 2 reactions and 2 genes.
The model assigns no subsystems; reactions are grouped by the KEGG pathway of their KEGG reaction, so a group may be only a fragment of its pathway. Arrows are two-way because the pipeline did not curate directions.

1. ATP:D-glucose 6-phosphotransferase, EC 2.7.1.1, 2.7.1.2
   H(+) + beta-D-glucose 6-phosphate(2-) + ADP ⇌ ATP + D-glucopyranose  (intracellular)
   Genes: MfeM64YM_1012

2. FMNH2:NADP+ oxidoreductase, EC 1.5.1.-, 1.5.1.29, 1.5.1.38, 1.5.1.39
   2 H(+) + flavin mononucleotide + NADPH ⇌ FMNH2 + NADP(+)  (intracellular)
   Genes: MetaCyc_GH8M_649_MONOMER

Genes: MfeM64YM_1012, MetaCyc_GH8M_649_MONOMER

Subsystem: Butirosin and neomycin biosynthesis